Wood-Ljungdahl Pathway in Ruminococcus obeum A2 162
Subsystem of AGORA2 Ruminococcus obeum A2 162, a genome-scale metabolic model of Ruminococcus obeum A2 162, version 2.01. It holds 6 reactions.

- Carbon dioxide + Coenzyme A + Reduced ferredoxin + Methylcorrinoid iron sulfur protein => Acetyl-CoA + Corrinoid Iron sulfur protein + Oxidized ferredoxin + Water + proton in the cytosol. CODH/Acetyl-CoA synthase (Wood-Ljundahl) (EC 2.3.1.169), no gene assigned.
- 5-Methyltetrahydrofolate + Corrinoid Iron sulfur protein <=> Methylcorrinoid iron sulfur protein + 5,6,7,8-Tetrahydrofolate in the cytosol. Methyltetrahydrofolate:corrinoid/iron-sulfur protein methyltransferase (MeTr) (EC 2.1.1.258), no gene assigned.
- Carbon dioxide + Reduced ferredoxin <=> Oxidized ferredoxin + Formate + proton in the cytosol. Formate Dehydrogenase(Ferredoxin dependent), no gene assigned.
- Reduced ferredoxin + proton + Nicotinamide adenine dinucleotide phosphate - reduced <=> Oxidized ferredoxin + 2 Hydrogen + Nicotinamide adenine dinucleotide phosphate in the cytosol. Ferredoxin NADPH linked hydrogenase, no gene assigned.
- Reduced ferredoxin + proton + Nicotinamide adenine dinucleotide - reduced <=> Oxidized ferredoxin + 2 Hydrogen + Nicotinamide adenine dinucleotide in the cytosol. Ferredoxin NADH linked hydrogenase, no gene assigned.
- Oxidized ferredoxin + 3 proton + 5,10-Methylenetetrahydrofolate + 2 Nicotinamide adenine dinucleotide - reduced <=> 5-Methyltetrahydrofolate + Reduced ferredoxin + 2 Nicotinamide adenine dinucleotide in the cytosol. 5,10-methylenetetrahydrofolate reductase (Ferredoxin) Electron bifurcating (EC 1.5.7.1), no gene assigned.